GCF_000154205.1_ASM15420v1_genomic (zimmmermann-kogadeeva-group/GEMsembler): pyruvate fermentation to butanoate
Organism: an organism or community that the file does not name
4 reactions and 6 genes.

1. ATP:butanoate 1-phosphotransferase, EC 2.7.2.14, 2.7.2.7
   ATP + Butyrate <-> ADP + Butanoylphosphate  (cytosol)
   Genes: NZ_DS362248.1_170562_169483

2. pyruvate ferredoxin oxidoreductase, EC 1.2.7.1
   CO2 + H+ + Acetyl-CoA + 2 Reducedferredoxin <-> Pyruvate + CoA + 2 Oxidizedferredoxin  (cytosol)
   Genes: NZ_DS362240.1_66909_63391

3. 2-oxobutanoate:ferredoxin 2-oxidoreductase (CoA-propionylating), EC 1.2.7.7
   CoA + 2-Oxobutyrate + 2 Oxidizedferredoxin -> CO2 + H+ + Propionyl-CoA + 2 Reducedferredoxin  (cytosol)
   Genes: NZ_DS362240.1_66909_63391 and NZ_DS362241.1_29349_30404 and NZ_DS362241.1_30616_31374 and NZ_DS362241.1_31400_31939

4. Butyryl-CoA dehydrogenase (Etf complex), EC 1.3.1.109
   2 NADH + Crotonyl-CoA + 2 Oxidizedferredoxin -> 2 NAD + Butyryl-CoA + 2 Reducedferredoxin  (cytosol)
   Genes: NZ_DS362240.1_37600_36638

Genes: NZ_DS362248.1_170562_169483, NZ_DS362240.1_66909_63391, NZ_DS362241.1_29349_30404, NZ_DS362241.1_30616_31374, NZ_DS362241.1_31400_31939, NZ_DS362240.1_37600_36638